zymosterol biosynthesis in an organism or community that the file does not name
Subsystem of Mergem of  translated to metanetx (mergem v1.1.0) (natJimenez/eukaryo_methods), a genome-scale metabolic model of an organism or community that the file does not name. It holds 5 reactions and 8 genes.

reaction | equation | compartment | EC | gene rule | PMID
14-demethyllanosterol Δ14 reductase | 4,4-dimethyl-5-α-cholesta-8,14,24-trien-3-β-ol + NADPH + H+ -> 14-demethyllanosterol + NADP+ | cytosol | - | gp_EGW__ONE____TWO____TWO____FIVE____ZERO______FOUR____SIX______ONE__ or gp_EGV__NINE____TWO____FIVE____ZERO____ZERO______FOUR____SIX______ONE__ | -
4α-carboxy-4β-methyl-5α-cholesta-8,24-dien-3β-ol 3-dehydrogenase (decarboxylating) | 4α-carboxy-4β-methyl-5α-cholesta-8,24-dien-3β-ol + NAD(P)+ -> 3-dehydro-4-methylzymosterol + NAD(P)H + CO2 | cytosol | - | gp_EGW__ZERO____THREE____EIGHT____SEVEN____THREE______FOUR____SIX______ONE__ or gp_EGV__NINE____FOUR____ONE____THREE____NINE______FOUR____SIX______ONE__ or gp_EGW__ZERO____FIVE____ZERO____NINE____ONE______FOUR____SIX______ONE__ | -
3-keto sterol reductase | H+ + 3-dehydro-4-methylzymosterol + NADPH -> 4α-methyl-5α-cholesta-8,24-dien-3β-ol + NADP+ | cytosol | - | gp_EGW__ONE____TWO____FIVE____EIGHT____EIGHT______FOUR____SIX______ONE__ or gp_EGW__ZERO____SIX____ONE____SIX____SEVEN______FOUR____SIX______ONE__ or gp_EGV__NINE____NINE____FOUR____SEVEN____SIX______FOUR____SIX______ONE__ | -
4α-carboxy-5α-cholesta-8,24-dien-3β-ol:NAD(P)+ 3-dehydrogenase (decarboxylating) | 4α-carboxy-5α-cholesta-8,24-dien-3β-ol + NAD(P)+ -> CO2 + zymosterone + NAD(P)H | cytosol | - | gp_EGW__ZERO____THREE____EIGHT____SEVEN____THREE______FOUR____SIX______ONE__ or gp_EGV__NINE____FOUR____ONE____THREE____NINE______FOUR____SIX______ONE__ or gp_EGW__ZERO____FIVE____ZERO____NINE____ONE______FOUR____SIX______ONE__ | -
zymosterol 3-dehydrogenase | H+ + zymosterone + NADPH -> zymosterol + NADP+ | cytosol | - | gp_EGW__ONE____TWO____FIVE____EIGHT____EIGHT______FOUR____SIX______ONE__ or gp_EGW__ZERO____SIX____ONE____SIX____SEVEN______FOUR____SIX______ONE__ or gp_EGV__NINE____NINE____FOUR____SEVEN____SIX______FOUR____SIX______ONE__ | -